HOT1A3_2OrMore_gapfill_model_SEED_model (wosnat/HOT1A3-model): Tryptophan metabolism
Organism: an organism or community that the file does not name
8 reactions and 11 genes.
The model file names no subsystems; reactions are grouped by the subsystem or pathway that their identifiers have in BiGG, VMH, KEGG or MetaCyc, so a group may be only a fragment of its pathway.

- H2O + 3-Hydroxy-L-kynurenine → L-Alanine + H+ + 3-Hydroxyanthranilate in the cytosol_0. 3-Hydroxy-L-kynurenine hydrolase (EC 3.7.1.3), encoded by ACZ81_RS08290.
- H2O + N-Formylkynurenine ⇌ L-Alanine + H+ + Formylanthranilate in the cytosol_0. Formylkynurenine hydrolase (EC 3.7.1.3), encoded by ACZ81_RS08290.
- H2O + L-Kynurenine ⇌ L-Alanine + H+ + Anthranilate in the cytosol_0. L-Kynurenine hydrolase (EC 3.7.1.3), encoded by ACZ81_RS08290.
- 4 O2 + 2 3-Hydroxyanthranilate → 2 H2O2 + 2 H+ + 2 O2- + Cinnavalininate in the cytosol_0. Hydorogen-peroxide:hydrogen-peroxide oxidoreductase (EC 1.11.1.21, 1.11.1.6), encoded by ACZ81_RS16920 or ACZ81_RS02015 or ACZ81_RS11995 or ACZ81_RS16130.
- NAD + CoA + H+ + 2-Oxoadipate ⇌ NADH + CO2 + Glutaryl-CoA in the cytosol_0. 2 oxoadipate dehydrogenase complex (EC 1.2.4.2, 1.8.1.4, 2.3.1.61), encoded by ACZ81_RS14645 or ACZ81_RS09795 or ACZ81_RS09800.
- 2-Amino-3-carboxymuconate semialdehyde → H2O + Quinolinate in the cytosol_0. rxn02989, encoded by unknown gene.
- H2O + Indole-3-acetamide → NH3 + Indoleacetate in the cytosol_0. Indole-3-acetamide amidohydrolase (EC 3.5.1.4), encoded by ACZ81_RS07900 or ACZ81_RS19175.
- O2 + L-Tryptophan → N-Formylkynurenine in the cytosol_0. L-tryptophan:oxygen 2,3-oxidoreductase (decyclizing) (EC 1.13.11.11, 1.13.11.52), encoded by ACZ81_RS05520.